Methane metabolism in an organism or community that the file does not name
Subsystem of filled_rev_v2_KBase_model (marichards/methanococcus), a genome-scale metabolic model of an organism or community that the file does not name. It holds 21 reactions and 34 genes.
The model file names no subsystems; reactions are grouped by the subsystem or pathway that their identifiers have in BiGG, VMH, KEGG or MetaCyc, so a group may be only a fragment of its pathway.

1. (2R)-O-phospho-3-sulfolactate sulfo-lyase (rxn07307_c0__c0), EC 4.4.1.19
   Phosphoenolpyruvate + Sulfite -> (2R)-Phosphosulfolactate  (cytosol_0)
   Genes: kb|g.575.peg.273

2. 2 phospho 3 sulfolactate phosphohydrolase (rxn04036_c0__c0), EC 3.1.3.71
   (2R)-Phosphosulfolactate + H2O -> (2R)-3-Sulfolactate + H+ + Phosphate  (cytosol_0)
   Genes: kb|g.575.peg.161

3. D-Fructose-1,6-bisphosphate D-glyceraldehyde-3-phosphate-lyase (rxn00786_c0__c0), EC 4.1.2.13
   D-fructose-1,6-bisphosphate <-> Glycerone-phosphate + Glyceraldehyde3-phosphate  (cytosol_0)
   Genes: kb|g.575.peg.293

4. D-Fructose-1,6-bisphosphate 1-phosphohydrolase (rxn00549_c0__c0), EC 3.1.3.11
   D-fructose-1,6-bisphosphate + H2O <-> D-fructose-6-phosphate + H+ + Phosphate  (cytosol_0)
   Genes: kb|g.575.peg.317

5. sulfopyruvate carboxy-lyase (rxn04026_c0__c0), EC 4.1.1.79
   3-Sulfopyruvate + H+ -> Sulfoacetaldehyde + CO2  (cytosol_0)
   Genes: (kb|g.575.peg.411) and (kb|g.575.peg.1689)

6. homo2citrate dehydratase (rxn10595_c0__c0), EC 4.2.1.114
   (R)-(homo)2citrate <-> H2O + cis-(homo)2aconitate  (cytosol_0)
   Genes: (kb|g.575.peg.1480) and (kb|g.575.peg.381)

7. cis-(homo)2aconitate hydrolase (rxn10468_c0__c0), EC 4.2.1.114
   H2O + cis-(homo)2aconitate <-> (-)threo-iso(homo)2citrate  (cytosol_0)
   Genes: (kb|g.575.peg.1480) and (kb|g.575.peg.381)

8. homo3citrate dehydratase (rxn10596_c0__c0), EC 4.2.1.114
   (R)-(homo)3citrate <-> cis-(homo)3aconitate + H2O  (cytosol_0)
   Genes: (kb|g.575.peg.1480) and (kb|g.575.peg.381)

9. cis-(homo)3aconitate hydrolase (rxn10469_c0__c0), EC 4.2.1.114
   cis-(homo)3aconitate + H2O <-> (-)threo-iso(homo)3citrate  (cytosol_0)
   Genes: (kb|g.575.peg.1480) and (kb|g.575.peg.381)

10. rxn11855 (rxn11855_c0__c0)
   2-Oxosuberate + H+ <-> 7-oxoheptanoic acid + CO2  (cytosol_0)
   Genes: unknown gene

11. 7-mercaptoheptanoylthreonine synthase (rxn10425_c0__c0)
   7-mercaptoheptanoic acid + ATP + L-Threonine <-> ADP + 7-mercaptoheptanoylthreonine + H+ + Phosphate  (cytosol_0)
   Genes: unknown gene

12. Coenzyme B synthase (rxn10475_c0__c0), EC 2.7.1.-
   ATP + 7-mercaptoheptanoylthreonine <-> ADP + HTP  (cytosol_0)
   Genes: unknown gene

13. 2-(Methylthio)ethanesulfonate:N-(7-thioheptanoyl)-3-O- (rxn03127_c0__c0), EC 2.8.4.1
   HTP + Methyl CoM <-> Methane + CoM-S-S-CoB  (cytosol_0)
   Genes: (kb|g.575.peg.1555) and (kb|g.575.peg.1556) and (kb|g.575.peg.1557) and (kb|g.575.peg.1558) and (kb|g.575.peg.1559)

14. Methanol: coenzyme M methyltransferase (rxn10568_c0__c0), EC 2.1.1.-, 2.1.1.90
   Methanol + CoM <-> H2O + Methyl CoM  (cytosol_0)
   Genes: unknown gene

15. 5-Methyl-5,6,7,8-tetrahydromethanopterin:2-mercaptoethanesulfonate (rxn03020_c0__c0), EC 2.1.1.86
   5-Methyl-H4MPT [cytosol_0] + 2 Na+ [cytosol_0] + CoM [cytosol_0] <-> 2 Na+ [extracellular space] + H4MPT [cytosol_0] + Methyl CoM [cytosol_0]
   Genes: (kb|g.575.peg.1560) and (kb|g.575.peg.1561) and (kb|g.575.peg.1562) and (kb|g.575.peg.1563) and (kb|g.575.peg.1564) and (kb|g.575.peg.1565) and (kb|g.575.peg.1566) and (kb|g.575.peg.1567)

16. Formylmethanofuran:5,6,7,8-tetrahydromethanopterin (rxn02431_c0__c0), EC 2.3.1.101
   Formylmethanofuran + H+ + H4MPT <-> 5-Formyl-H4MPT + Methanofuran  (cytosol_0)
   Genes: kb|g.575.peg.1609

17. 5,10-Methenyltetrahydromethanopterin 10-hydrolase (decyclizing) (rxn02480_c0__c0), EC 3.5.4.27
   5,10-Methenyltetrahydromethanopterin + H2O <-> 5-Formyl-H4MPT + H+  (cytosol_0)
   Genes: kb|g.575.peg.1191

18. Hydrogen:(acceptor) oxidoreductase (rxn06299_c0__c0), EC 1.12.98.1
   Coenzyme F420 + H2 <-> Reduced coenzyme F420  (cytosol_0)
   Genes: ((kb|g.575.peg.1382) and (kb|g.575.peg.1383) and (kb|g.575.peg.1384) and (kb|g.575.peg.1385)) or ((kb|g.575.peg.817) and (kb|g.575.peg.818) and (kb|g.575.peg.819) and (kb|g.575.peg.820))

19. 5,10-Methylenetetrahydromethanopterin:coenzyme-F420 oxidoreductase (rxn03085_c0__c0), EC 1.5.98.2, 1.5.99.11
   Reduced coenzyme F420 + 5,10-Methylenetetrahydromethanopterin <-> Coenzyme F420 + 5-Methyl-H4MPT  (cytosol_0)
   Genes: kb|g.575.peg.58

20. 5,10-Methylenetetrahydromethanopterin:coenzyme-F420 oxidoreductase (rxn03079_c0__c0), EC 1.12.98.2, 1.5.98.1, 1.5.99.9
   Coenzyme F420 + H+ + 5,10-Methylenetetrahydromethanopterin <-> 5,10-Methenyltetrahydromethanopterin + Reduced coenzyme F420  (cytosol_0)
   Genes: kb|g.575.peg.372

21. Hydrogen 5 10 methenyltetrahydromethanopterin oxidoreductase (rxn06696_c0__c0), EC 1.12.98.2
   5,10-Methenyltetrahydromethanopterin + H2 <-> H+ + 5,10-Methylenetetrahydromethanopterin  (cytosol_0)
   Genes: kb|g.575.peg.127